AGORA2 Klebsiella pneumoniae subsp pneumoniae KPNIH7: Unassigned
Organism: Klebsiella pneumoniae subsp pneumoniae KPNIH7
6 reactions and 14 genes.
Reactions are grouped by the subsystem they have in other AGORA2 strains.

1. Oxaloacetate Decarboxylase (OAADC), EC 1.1.1.38, 1.1.1.40, 4.1.1.-, 4.1.1.3
   H+ + Oxaloacetate => CO2 + Pyruvate  (cytoplasm)
   Genes: KPNIH7_RS15350 or KPNIH7_RS15355 or KPNIH7_RS15360

2. Propanoate:CoA ligase (AMP-forming) irreversible (r0318i)
   ATP + H+ + Propionate => Propinol adenylate + Diphosphate  (cytoplasm)
   Genes: KPNIH7_RS11255 or WP_002885145.1

3. Propinol Adenylate:Coa Ligase (AMP-Forming) Ec:6.2.1.17 Ec:6.2.1.1 (r0220)
   Propinol adenylate + CoA <=> AMP + H+ + Propanoyl-CoA  (cytoplasm)
   Genes: KPNIH7_RS11255 or WP_002885145.1

4. ATP:(R)-Glycerate 3-Phosphotransferase Ec:2.7.1.31 (r0339)
   ATP + D-glycerate => 3-Phospho-D-glycerate + ADP + H+  (cytoplasm)
   Genes: KPNIH7_RS08570 or KPNIH7_RS13605 or WP_002904836.1 or WP_002915222.1 or KPNIH7_RS24785 or KPNIH7_RS07410 or KPNIH7_RS21100 or WP_002907739.1

5. Isocitrate:NADP+ Oxidoreductase (Decarboxylating) Ec:1.1.1.42 (r0422)
   Isocitrate + NADP+ <=> oxalatosuccinate(3-) + H+ + NADPH  (cytoplasm)
   Genes: KPNIH7_RS10405

6. Oxalosuccinate:NADP+ Oxidoreductase (Decarboxylating) Ec:1.1.1.42 (r0082)
   oxalatosuccinate(3-) + H+ => 2-Oxoglutarate + CO2  (cytoplasm)
   Genes: KPNIH7_RS10405